YL44 (AGStecher/OMM12-Resource): THIAZOLE-SYN-GS1
Organism: Akkermansia muciniphila
5 reactions and 5 genes.

1. 1-Deoxy-D-xylulose-5-phosphate pyruvate-lyase (carboxylating) (rxn03909_c0), EC 2.2.1.7, 4.1.3.37
   H+ + Pyruvate + Glyceraldehyde3-phosphate => CO2 + 1-deoxy-D-xylulose5-phosphate  (cytosol)
   Genes: QQR32469_1

2. thiazole synthase (rxn27289_c0), EC 2.8.1.10
   1-deoxy-D-xylulose5-phosphate + C-terminal Gly-NH-CH(2)-C(O)SH residue + Iminoglycine => 2 H2O + (2R,5Z)-4-methyl-5-[2-(phosphonatooxy)ethylidene]-2,5-dihydro-1,3-thiazole-2-carboxylate + C-terminal Gly-Gly residue  (cytosol)
   Genes: QQR32842_1

3. 2-iminoacetate synthase (rxn90017_c0), EC 4.1.99.19
   NADPH + S-Adenosyl-L-methionine + L-Tyrosine => H+ + NADP + L-Methionine + 5'-Deoxyadenosine + Iminoglycine + p-Cresol  (cytosol)
   Genes: QQR33254_1

4. RXN-9787 (rxn25837_c0), EC 2.8.1.7
   L-Cysteine + a [ThiI sulfur-carrier protein]-L-cysteine => L-Alanine + a ThiI persulfide  (cytosol)
   Genes: QQR32347_1 or QQR32604_1

5. RXN-9788 (rxn25838_c0), EC 2.8.1.7
   2 Reducedferredoxin + a ThiI persulfide + Adenylated-ThiS-Proteins => AMP + 2 Oxidizedferredoxin + a [ThiI sulfur-carrier protein]-L-cysteine + C-terminal Gly-NH-CH(2)-C(O)SH residue  (cytosol)
   Genes: QQR32347_1 or QQR32604_1

Genes: QQR32469_1, QQR32347_1, QQR32604_1, QQR32842_1, QQR33254_1